One subsystem of AGORA2 Enterococcus faecium E1578, a genome-scale metabolic model of Enterococcus faecium E1578, version 2.01: 4 reactions and 3 genes.

reaction | equation | compartment | EC | gene rule | PMID
Glycochenodeoxycholate hydrolysis by bile salt hydrolase (EC 3.5.1.24) | glycochenodeoxycholate + H2O => chenodeoxycholate + Glycine + H+ | extracellular space | - | 1138900.3.875.peg or 1138900.3.913.peg or 1138900.3.954.peg | -
Glycocholate hydrolysis by bile salt hydrolase (EC 3.5.1.24) | glycocholate + H2O => Cholate + Glycine + H+ | extracellular space | - | 1138900.3.875.peg or 1138900.3.913.peg or 1138900.3.954.peg | -
Taurochenodeoxycholate hydrolysis by bile salt hydrolase (EC 3.5.1.24, EC 3.5.1.74) | H2O + taurochenodeoxycholate => chenodeoxycholate + H+ + Taurine | extracellular space | - | 1138900.3.875.peg or 1138900.3.913.peg or 1138900.3.954.peg | -
Taurocholate hydrolysis by bile salt hydrolase (EC 3.5.1.24) | H2O + taurocholate => Cholate + H+ + Taurine | extracellular space | - | 1138900.3.875.peg or 1138900.3.913.peg or 1138900.3.954.peg | -

Genes: 1138900.3.875.peg, 1138900.3.913.peg, 1138900.3.954.peg

Subsystem: Bile acid metabolism